UDP-N-acetyl-D-glucosamine biosynthesis II in an organism or community that the file does not name
Subsystem of CFT073 (PaulineGHG/aucomana), a genome-scale metabolic model of an organism or community that the file does not name. It holds 4 reactions and 10 genes.

- D-glucopyranose + ATP -> D-glucopyranose 6-phosphate + ADP + H+ in the cytosol. Glucokinase, encoded by (c1394) or (c1657) or (c2927) or (c3976) or (c1658) or (c0751) or (c1985).
- D-glucopyranose 6-phosphate <-> β-D-fructofuranose 6-phosphate in the cytosol. Glucose-6-phosphate isomerase, encoded by c4991.
- β-D-fructofuranose 6-phosphate + L-glutamine <-> D-glucosamine 6-phosphate + L-glutamate in the cytosol. Glucosamine--fructose-6-phosphate aminotransferase (isomerizing), encoded by c4654.
- UTP + H+ + N-acetyl-α-D-glucosamine 1-phosphate -> UDP-N-acetyl-α-D-glucosamine + diphosphate in the cytosol. UTP:N-acetyl-alpha-D-glucosamine-1-phosphate uridylyltransferase, encoded by c4655.